1055527.3 (emmamglass/PATHGENN): Nitrogen metabolism
Organism: Helicobacter pylori ELS37
7 reactions and 11 genes.
The model file names no subsystems; reactions are grouped by the subsystem or pathway that their identifiers have in BiGG, VMH, KEGG or MetaCyc, so a group may be only a fragment of its pathway.
Identifiers like hpe:HPELS_02645 are KEGG genes, often of other species, which seem to stand in for this genome's matching genes.

1. ethylnitronate:oxygen 2-oxidoreductase (nitrite-forming) (rxn14250_c), EC 1.13.12.16
   Ethylnitronate + FMNH2 + O2 + H+ <-> FMN + H2O + Acetaldehyde + Nitrite  (cytosol)
   Genes: hpe:HPELS_02645

2. nitrite:acceptor oxidoreductase (rxn14358_c), EC 1.7.99.4
   Nitrite + H2O + A <-> Nitrate + AH2  (cytosol)
   Genes: sun:SUN_0302

3. Nitrous-Oxide:Ferricytochrome-C Oxidoreductase (rxn05801_c), EC 1.7.2.5
   2 NO + AH2 <-> Nitrous oxide + H2O + A  (cytosol)
   Genes: snl:BJD96_07250 or nox:C5F49_07830

4. ammonium-hydroxide:NADP+ oxidoreductase (rxn14028_c), EC 1.7.1.4
   3 NADH + 4 H+ + Nitrite -> NH4OH + H2O + 3 NAD  (cytosol)
   Genes: pca:Pcar_2879

5. Ammonia:ferredoxin oxidoreductase (rxn05893_c), EC 1.7.7.1
   2 H2O + NH3 + 6 Oxidizedferredoxin <-> 7 H+ + Nitrite + 6 Reducedferredoxin  (cytosol)

6. reduced ferredoxin:dinitrogen oxidoreductase (ATP-hydrolysing) (rxn06874_c), EC 1.18.6.1
   N2 + 16 H2O + 16 ATP + 8 Reducedferredoxin <-> H2 + 16 ADP + 16 Phosphate + 2 NH3 + 6 H+ + 8 Oxidizedferredoxin  (cytosol)
   Genes: cfm:BJL90_12460 or fva:FV113G1_32030

7. ATP:carbamate phosphotransferase (rxn01016_c), EC 2.7.2.2
   Carbamate + ATP <-> ADP + Carbamoylphosphate  (cytosol)
   Genes: hpb:HELPY_0903 or haxi:HAALTHF_04080n or hpe:HPELS_06415 or hpz:HPKB_0887